SRR9205572.asm1 (Gibbons-Lab/2021_microbiome_course_data): Xenobiotic tolerance
Organism: an organism or community that the file does not name
11 reactions and 4 genes.
The model file names no subsystems; reactions are grouped by the subsystem or pathway that their identifiers have in BiGG, VMH, KEGG or MetaCyc, so a group may be only a fragment of its pathway.

1. TNT nitroreductase 4 Hydroxylamino 2 6 dinitrotoluene
   H+ + 2 NADPH + 2 4 6 Trinitrotoluene => 4 Hydroxylamino 2 6 dinitrotoluene + H2O + 2 NADP+  (cytosol)
   Genes: k141_103_90

2. 2 4 6 dinitrotoluene meisenheimer dihydrideTNT derived hydroxylamines condensation
   4 Hydroxylamino 2 6 dinitrotoluene + 2 4 6 trinitrotoluene Meisenheimer dihydride complex => N N bis 3 5 dinitrotolyl amine + H2O + Nitrite  (cytosol)
   Genes: none (spontaneous)

3. N N bis 3 5 dinitrotolyl  amine extrusion pump
   N N bis 3 5 dinitrotolyl amine [cytosol] + H+ [periplasm] => N N bis 3 5 dinitrotolyl amine [extracellular space] + H+ [cytosol]
   Genes: k141_39_258 and k141_39_260 and k141_60_147

4. TNT nitroreductase 4 Hydroxylamino 2 6 dinitrotoluene
   H+ + 2 NADH + 2 4 6 Trinitrotoluene => 4 Hydroxylamino 2 6 dinitrotoluene + H2O + 2 NAD+  (cytosol)
   Genes: k141_103_90

5. TNT nitroreductase 2 Hydroxylamino 4 6 dinitrotoluene
   H+ + 2 NADPH + 2 4 6 Trinitrotoluene => 2 Hydroxylamino 4 6 dinitrotoluene + H2O + 2 NADP+  (cytosol)
   Genes: k141_103_90

6. 2 4 6 dinitrotoluene meisenheimer dihydrideTNT derived hydroxylamines condensation
   2 Hydroxylamino 4 6 dinitrotoluene + 2 4 6 trinitrotoluene Meisenheimer dihydride complex => N 2 methyl 3 5 dinitrophenyl 4 methyl 3 5 dinitroaniline + H2O + Nitrite  (cytosol)
   Genes: none (spontaneous)

7. N  2 methyl 3 5 dinitrophenyl  4 methyl 3 5 dinitroaniline extrusion pump
   N 2 methyl 3 5 dinitrophenyl 4 methyl 3 5 dinitroaniline [cytosol] + H+ [periplasm] => N 2 methyl 3 5 dinitrophenyl 4 methyl 3 5 dinitroaniline [extracellular space] + H+ [cytosol]
   Genes: k141_39_258 and k141_39_260 and k141_60_147

8. TNT nitroreductase 2 Hydroxylamino 4 6 dinitrotoluene
   H+ + 2 NADH + 2 4 6 Trinitrotoluene => 2 Hydroxylamino 4 6 dinitrotoluene + H2O + 2 NAD+  (cytosol)
   Genes: k141_103_90

9. TNT nitroreductase Meisenheimer monohydride complex forming
   H+ + NADPH + 2 2 4 6 Trinitrotoluene => NADP+ + 2 2 4 6 Trinitrotoluene Meisenheimer monohydride complex  (cytosol)

10. TNT nitroreductase Meisenheimer dihydride complex forming
   H+ + NADPH + 2 2 4 6 Trinitrotoluene Meisenheimer monohydride complex => NADP+ + 2 2 4 6 trinitrotoluene Meisenheimer dihydride complex  (cytosol)

11. 2 4 6 trinitrotoluene extrusion pump
   H+ [periplasm] + 2 4 6 Trinitrotoluene [cytosol] => H+ [cytosol] + 2 4 6 Trinitrotoluene [extracellular space]
   Genes: k141_39_258 and k141_39_260 and k141_60_147